dZTP biosynthesis in an organism or community that the file does not name
Subsystem of MAG4 (Sahak212/metabolic_models), a genome-scale metabolic model of an organism or community that the file does not name. It holds 31 reactions and 5 genes.

reaction | equation | compartment | EC | gene rule | PMID
NAD+ phosphohydrolase | H2O + NAD -> 2 H+ + AMP + Nicotinamide ribonucleotide | cytosol | 3.6.1.23, 3.6.1.9, 3.6.1.19 | contig_2_944875_945627 or contig_4_481217_480648 | -
ATP:2'-deoxy-5-hydroxymethylcytidine-5'-diphosphate phosphotransferase | ATP + 2'-Deoxy-5-hydroxymethylcytidine-5'-diphosphate <-> ADP + 2'-Deoxy-5-hydroxymethylcytidine-5'-triphosphate | cytosol | 2.7.4.6 | contig_2_976950_977396 | -
ATP:UDP phosphotransferase | ATP + UDP <-> ADP + UTP | cytosol | 2.7.4.6 | contig_2_976950_977396 | -
Uridine triphosphate pyrophosphohydrolase | H2O + UTP -> PPi + 2 H+ + UMP | cytosol | 3.6.1.23, 3.6.1.9, 3.6.1.19 | contig_2_944875_945627 or contig_4_481217_480648 | -
FAD nucleotidohydrolase | H2O + FAD -> 2 H+ + AMP + FMN | cytosol | 3.6.1.23, 3.6.1.9, 3.6.1.19 | contig_2_944875_945627 or contig_4_481217_480648 | -
UDP-glucose glucophosphohydrolase | H2O + UDP-glucose -> 2 H+ + UMP + Glucose-1-phosphate | cytosol | 3.6.1.23, 3.6.1.9, 3.6.1.19 | contig_2_944875_945627 or contig_4_481217_480648 | -
ATP:GDP phosphotransferase | ATP + GDP <-> ADP + GTP | cytosol | 2.7.4.6 | contig_2_976950_977396 | -
ATP:nucleoside-diphosphate phosphotransferase | ATP + NDP <-> ADP + NTP | cytosol | 2.7.4.6 | contig_2_976950_977396 | -
GTP diphosphohydrolase (diphosphate-forming) | H2O + GTP -> PPi + 2 H+ + GMP | cytosol | 3.6.1.23, 3.6.1.9, 3.6.1.19 | contig_2_944875_945627 or contig_4_481217_480648 | -
ATP:GMP phosphotransferase | H+ + ATP + GMP <-> ADP + GDP | cytosol | 2.7.4.8 | contig_4_63583_63017 | -
3'-phosphoadenylyl-sulfate sulfohydrolase | H2O + 3-phosphoadenylylsulfate -> 2 H+ + Adenosine 3-5-bisphosphate + Sulfate | cytosol | 3.6.1.23, 3.6.1.9, 3.6.1.19 | contig_2_944875_945627 or contig_4_481217_480648 | -
ATP:CDP phosphotransferase | ATP + CDP <-> ADP + CTP | cytosol | 2.7.4.6 | contig_2_976950_977396 | -
ATP:IDP phosphotransferase | ATP + IDP <-> ADP + ITP | cytosol | 2.7.4.6 | contig_2_976950_977396 | -
Inosine 5'-triphosphate pyrophosphohydrolase | H2O + ITP -> PPi + 2 H+ + IMP | cytosol | 3.6.1.23, 3.6.1.9, 3.6.1.19 | contig_2_944875_945627 or contig_4_481217_480648 | -
N6-(1,2-dicarboxyethyl)AMP AMP-lyase (fumarate-forming) | Adenylosuccinate <-> AMP + Fumarate | cytosol | 4.3.2.2 | contig_4_1081825_1080533 | -
1-(5'-Phosphoribosyl)-5-amino-4-(N-succinocarboxamide)-imidazole AMP-lyase | SAICAR <-> H+ + Fumarate + AICAR | cytosol | 4.3.2.2 | contig_4_1081825_1080533 | -
ATP:dADP phosphotransferase | ATP + dADP <-> ADP + dATP | cytosol | 2.7.4.6 | contig_2_976950_977396 | -
ATP:dTDP phosphotransferase | ATP + dTDP <-> ADP + TTP | cytosol | 2.7.4.6 | contig_2_976950_977396 | -
ATP:dCDP phosphotransferase | ATP + dCDP <-> ADP + dCTP | cytosol | 2.7.4.6 | contig_2_976950_977396 | -
ATP:dUDP phosphotransferase | ATP + dUDP <-> ADP + dUTP | cytosol | 2.7.4.6 | contig_2_976950_977396 | -
dUTP nucleotidohydrolase | H2O + dUTP -> PPi + 2 H+ + dUMP | cytosol | 3.6.1.23, 3.6.1.9, 3.6.1.19 | contig_2_944875_945627 or contig_4_481217_480648 | -
XTP pyrophosphohydrolase | H2O + XTP -> PPi + 2 H+ + XMP | cytosol | 3.6.1.23, 3.6.1.9, 3.6.1.19 | contig_2_944875_945627 or contig_4_481217_480648 | -
Deamino-NAD+ nucleotidohydrolase | H2O + Deamido-NAD -> 2 H+ + AMP + Nicotinate ribonucleotide | cytosol | 3.6.1.23, 3.6.1.9, 3.6.1.19 | contig_2_944875_945627 or contig_4_481217_480648 | -
Dephospho-CoA nucleotidohydrolase | H2O + Dephospho-CoA -> 2 H+ + AMP + Phosphopantetheine | cytosol | 3.6.1.23, 3.6.1.9, 3.6.1.19 | contig_2_944875_945627 or contig_4_481217_480648 | -
ATP:dIDP phosphotransferase | ATP + dIDP <-> ADP + dITP | cytosol | 2.7.4.6 | contig_2_976950_977396 | -
2'-Deoxyinosine-5'-triphosphate pyrophosphohydrolase | H2O + dITP -> PPi + 2 H+ + dIMP | cytosol | 3.6.1.23, 3.6.1.9, 3.6.1.19 | contig_2_944875_945627 or contig_4_481217_480648 | -
Dinucleotide nucleotidohydrolase | H2O + Dinucleotide -> 2 Mononucleotide | cytosol | 3.6.1.23, 3.6.1.9, 3.6.1.19 | contig_2_944875_945627 or contig_4_481217_480648 | -
inosine triphosphate pyrophosphatase | H2O + 6-Thioinosine-5'-triphosphate -> PPi + H+ + 6-Thioinosine 5'-monophosphate | cytosol | 3.6.1.23, 3.6.1.9, 3.6.1.19 | contig_2_944875_945627 or contig_4_481217_480648 | -
2'-Deoxyguanosine 5'-triphosphate diphosphohydrolase | H2O + dGTP -> PPi + 2 H+ + dGMP | cytosol | 3.6.1.23, 3.6.1.9, 3.6.1.19 | contig_2_944875_945627 or contig_4_481217_480648 | -
ATP:(d)GMP phosphotransferase | H+ + ATP + dGMP <-> ADP + dGDP | cytosol | 2.7.4.8 | contig_4_63583_63017 | -
ATP:dGDP phosphotransferase | ATP + dGDP <-> ADP + dGTP | cytosol | 2.7.4.6 | contig_2_976950_977396 | -

Genes: contig_2_944875_945627, contig_4_481217_480648, contig_2_976950_977396, contig_4_63583_63017, contig_4_1081825_1080533